Fatty acid synthesis in Parabacteroides sp. D13
Subsystem of Parabacteroides sp. D13 (cgj-tang/MAMBO_MCMC_run), a genome-scale metabolic model of Parabacteroides sp. D13. It holds 79 reactions and 24 genes.
The model file names no subsystems; reactions are grouped by the subsystem or pathway that their identifiers have in BiGG, VMH, KEGG or MetaCyc, so a group may be only a fragment of its pathway.

- 2-methylpropionyl-ACP,isobutyryl-ACP + proton + Malonyl-[acyl-carrier protein] => 4-methyl-3-oxo-pentanoyl-ACP + acyl carrier protein + carbon dioxide in the cytosol. 2-methylpropionyl-ACPmalonyl-[acyl-carrier-protein] C-acyltransferase (decarboxylating) (EC 2.3.1.41), encoded by (0000000.0.peg.2123 [g16] and 0000000.0.peg.4220 [g17]) or (0000000.0.peg.2757 [g18] and 0000000.0.peg.4220 [g17]) or (0000000.0.peg.4112 [g19] and 0000000.0.peg.4114 [g20] and 0000000.0.peg.4220 [g17]) or (0000000.0.peg.4220 [g17] and 0000000.0.peg.468 [g21]) or (0000000.0.peg.4220 [g17] and 0000000.0.peg.478 [g22] and 0000000.0.peg.484 [g23]).
- 4-methyl-3-oxo-pentanoyl-ACP + proton + Nicotinamide adenine dinucleotide phosphate - reduced <=> 4-methyl-3-hydroxy-pentanoyl-ACP + Nicotinamide adenine dinucleotide phosphate in the cytosol. 4-methyl-3-oxo-pentanoyl-ACPNADP+ oxidoreductase (EC 1.1.1.100), encoded by 0000000.0.peg.2124 [g11] or 0000000.0.peg.3354 [g12] or 0000000.0.peg.4113 [g13] or 0000000.0.peg.481 [g14] or 0000000.0.peg.678 [g15].
- 4-methyl-3-hydroxy-pentanoyl-ACP => 4-methyl-trans-pent-2-enoyl-ACP + Water in the cytosol. 4-methyl-3-hydroxy-pentanoyl-ACP hydro-lyase (EC 4.2.1.59), encoded by 0000000.0.peg.3056 [g9].
- 4-methyl-trans-pent-2-enoyl-ACP + proton + Nicotinamide adenine dinucleotide - reduced => 4-methyl-pentanoyl-ACP + Nicotinamide adenine dinucleotide in the cytosol. 4-methyl-trans-pent-2-enoyl-ACPNAD+ oxidoreductase (A-specific) (EC 1.3.1.9), encoded by 0000000.0.peg.200 [g277].
- 4-methyl-pentanoyl-ACP + proton + Malonyl-[acyl-carrier protein] => 6-methyl-3-oxo-heptanoyl-ACP + acyl carrier protein + carbon dioxide in the cytosol. 4-methyl-pentanoyl-ACPmalonyl-[acyl-carrier-protein] C-acyltransferase (decarboxylating) (EC 2.3.1.41), encoded by (0000000.0.peg.2123 [g16] and 0000000.0.peg.4220 [g17]) or (0000000.0.peg.2757 [g18] and 0000000.0.peg.4220 [g17]) or (0000000.0.peg.4112 [g19] and 0000000.0.peg.4114 [g20] and 0000000.0.peg.4220 [g17]) or (0000000.0.peg.4220 [g17] and 0000000.0.peg.468 [g21]) or (0000000.0.peg.4220 [g17] and 0000000.0.peg.478 [g22] and 0000000.0.peg.484 [g23]).
- 6-methyl-3-oxo-heptanoyl-ACP + proton + Nicotinamide adenine dinucleotide phosphate - reduced <=> 6-methyl-3-hydroxy-heptanoyl-ACP + Nicotinamide adenine dinucleotide phosphate in the cytosol. 6-methyl-3-oxo-heptanoyl-ACPNADP+ oxidoreductase (EC 1.1.1.100), encoded by 0000000.0.peg.2124 [g11] or 0000000.0.peg.3354 [g12] or 0000000.0.peg.4113 [g13] or 0000000.0.peg.481 [g14] or 0000000.0.peg.678 [g15].
- 6-methyl-3-hydroxy-heptanoyl-ACP => 6-methyl-trans-hept-2-enoyl-ACP + Water in the cytosol. 6-methyl-3-hydroxy-heptanoyl-ACP hydro-lyase (EC 4.2.1.59), encoded by 0000000.0.peg.3056 [g9].
- 6-methyl-trans-hept-2-enoyl-ACP + proton + Nicotinamide adenine dinucleotide - reduced => 6-methyl-heptanoyl-ACP + Nicotinamide adenine dinucleotide in the cytosol. 6-methyl-trans-hept-2-enoyl-ACPNAD+ oxidoreductase (A-specific) (EC 1.3.1.9), encoded by 0000000.0.peg.200 [g277].
- 6-methyl-heptanoyl-ACP + proton + Malonyl-[acyl-carrier protein] => 8-methyl-3-oxo-nonanoyl-ACP + acyl carrier protein + carbon dioxide in the cytosol. 6-methyl-heptanoyl-ACPmalonyl-[acyl-carrier-protein] C-acyltransferase (decarboxylating) (EC 2.3.1.41), encoded by (0000000.0.peg.2123 [g16] and 0000000.0.peg.4220 [g17]) or (0000000.0.peg.2757 [g18] and 0000000.0.peg.4220 [g17]) or (0000000.0.peg.4112 [g19] and 0000000.0.peg.4114 [g20] and 0000000.0.peg.4220 [g17]) or (0000000.0.peg.4220 [g17] and 0000000.0.peg.468 [g21]) or (0000000.0.peg.4220 [g17] and 0000000.0.peg.478 [g22] and 0000000.0.peg.484 [g23]).
- 8-methyl-3-oxo-nonanoyl-ACP + proton + Nicotinamide adenine dinucleotide phosphate - reduced <=> 8-methyl-3-hydroxy-nonanoyl-ACP + Nicotinamide adenine dinucleotide phosphate in the cytosol. 8-methyl-3-oxo-nonanoyl-ACPNADP+ oxidoreductase (EC 1.1.1.100), encoded by 0000000.0.peg.2124 [g11] or 0000000.0.peg.3354 [g12] or 0000000.0.peg.4113 [g13] or 0000000.0.peg.481 [g14] or 0000000.0.peg.678 [g15].
- 8-methyl-3-hydroxy-nonanoyl-ACP => 8-methyl-trans-non-2-enoyl-ACP + Water in the cytosol. 8-methyl-3-hydroxy-nonanoyl-ACP hydro-lyase (EC 4.2.1.59), encoded by 0000000.0.peg.3056 [g9].
- 8-methyl-trans-non-2-enoyl-ACP + proton + Nicotinamide adenine dinucleotide - reduced => 8-methyl-nonanoyl-ACP + Nicotinamide adenine dinucleotide in the cytosol. 8-methyl-trans-non-2-enoyl-ACPNAD+ oxidoreductase (A-specific) (EC 1.3.1.9), encoded by 0000000.0.peg.200 [g277].
- 8-methyl-nonanoyl-ACP + proton + Malonyl-[acyl-carrier protein] => 10-methyl-3-oxo-undecanoyl-ACP + acyl carrier protein + carbon dioxide in the cytosol. 8-methyl-nonanoyl-ACPmalonyl-[acyl-carrier-protein] C-acyltransferase (decarboxylating) (EC 2.3.1.41), encoded by (0000000.0.peg.2123 [g16] and 0000000.0.peg.4220 [g17]) or (0000000.0.peg.2757 [g18] and 0000000.0.peg.4220 [g17]) or (0000000.0.peg.4112 [g19] and 0000000.0.peg.4114 [g20] and 0000000.0.peg.4220 [g17]) or (0000000.0.peg.4220 [g17] and 0000000.0.peg.468 [g21]) or (0000000.0.peg.4220 [g17] and 0000000.0.peg.478 [g22] and 0000000.0.peg.484 [g23]).
- 10-methyl-3-oxo-undecanoyl-ACP + proton + Nicotinamide adenine dinucleotide phosphate - reduced <=> 10-methyl-3-hydroxy-undecanoyl-ACP + Nicotinamide adenine dinucleotide phosphate in the cytosol. 10-methyl-3-oxo-undecanoyl-ACPNADP+ oxidoreductase (EC 1.1.1.100), encoded by 0000000.0.peg.2124 [g11] or 0000000.0.peg.3354 [g12] or 0000000.0.peg.4113 [g13] or 0000000.0.peg.481 [g14] or 0000000.0.peg.678 [g15].
- 10-methyl-3-hydroxy-undecanoyl-ACP => 10-methyl-trans-undec-2-enoyl-ACP + Water in the cytosol. 10-methyl-3-hydroxy-undecanoyl-ACP hydro-lyase (EC 4.2.1.59), encoded by 0000000.0.peg.3056 [g9].
- 10-methyl-trans-undec-2-enoyl-ACP + proton + Nicotinamide adenine dinucleotide - reduced => 10-methyl-undecanoyl-ACP + Nicotinamide adenine dinucleotide in the cytosol. 10-methyl-trans-undec-2-enoyl-ACPNAD+ oxidoreductase (A-specific) (EC 1.3.1.9), encoded by 0000000.0.peg.200 [g277].
- 10-methyl-undecanoyl-ACP + proton + Malonyl-[acyl-carrier protein] => 12-methyl-3-oxo-tridecanoyl-ACP + acyl carrier protein + carbon dioxide in the cytosol. 10-methyl-undecanoyl-ACPmalonyl-[acyl-carrier-protein] C-acyltransferase (decarboxylating) (EC 2.3.1.41), encoded by (0000000.0.peg.2123 [g16] and 0000000.0.peg.4220 [g17]) or (0000000.0.peg.2757 [g18] and 0000000.0.peg.4220 [g17]) or (0000000.0.peg.4112 [g19] and 0000000.0.peg.4114 [g20] and 0000000.0.peg.4220 [g17]) or (0000000.0.peg.4220 [g17] and 0000000.0.peg.468 [g21]) or (0000000.0.peg.4220 [g17] and 0000000.0.peg.478 [g22] and 0000000.0.peg.484 [g23]).
- 12-methyl-3-oxo-tridecanoyl-ACP + proton + Nicotinamide adenine dinucleotide phosphate - reduced <=> 12-methyl-3-hydroxy-tridecanoyl-ACP + Nicotinamide adenine dinucleotide phosphate in the cytosol. 12-methyl-3-oxo-tridecanoyl-ACPNADP+ oxidoreductase (EC 1.1.1.100), encoded by 0000000.0.peg.2124 [g11] or 0000000.0.peg.3354 [g12] or 0000000.0.peg.4113 [g13] or 0000000.0.peg.481 [g14] or 0000000.0.peg.678 [g15].
- 12-methyl-3-hydroxy-tridecanoyl-ACP => 12-methyl-trans-tridec-2-enoyl-ACP + Water in the cytosol. 12-methyl-3-hydroxy-tridecanoyl-ACP hydro-lyase (EC 4.2.1.59), encoded by 0000000.0.peg.3056 [g9].
- 12-methyl-trans-tridec-2-enoyl-ACP + proton + Nicotinamide adenine dinucleotide - reduced => 12-methyl-tridecanoyl-ACP + Nicotinamide adenine dinucleotide in the cytosol. 12-methyl-trans-tridec-2-enoyl-ACPNAD+ oxidoreductase (A-specific) (EC 1.3.1.9), encoded by 0000000.0.peg.200 [g277].
- 12-methyl-tridecanoyl-ACP + proton + Malonyl-[acyl-carrier protein] => 14-methyl-3-oxo-pentadecanoyl-ACP + acyl carrier protein + carbon dioxide in the cytosol. 12-methyl-tridecanoyl-ACPmalonyl-[acyl-carrier-protein] C-acyltransferase (decarboxylating) (EC 2.3.1.41), encoded by (0000000.0.peg.2123 [g16] and 0000000.0.peg.4220 [g17]) or (0000000.0.peg.2757 [g18] and 0000000.0.peg.4220 [g17]) or (0000000.0.peg.4112 [g19] and 0000000.0.peg.4114 [g20] and 0000000.0.peg.4220 [g17]) or (0000000.0.peg.4220 [g17] and 0000000.0.peg.468 [g21]) or (0000000.0.peg.4220 [g17] and 0000000.0.peg.478 [g22] and 0000000.0.peg.484 [g23]).
- 14-methyl-3-oxo-pentadecanoyl-ACP + proton + Nicotinamide adenine dinucleotide phosphate - reduced <=> 14-methyl-3-hydroxy-pentadecanoyl-ACP + Nicotinamide adenine dinucleotide phosphate in the cytosol. 14-methyl-3-oxo-pentadecanoyl-ACPNADP+ oxidoreductase (EC 1.1.1.100), encoded by 0000000.0.peg.2124 [g11] or 0000000.0.peg.3354 [g12] or 0000000.0.peg.4113 [g13] or 0000000.0.peg.481 [g14] or 0000000.0.peg.678 [g15].
- 14-methyl-3-hydroxy-pentadecanoyl-ACP => 14-methyl-trans-pentadec-2-enoyl-ACP + Water in the cytosol. 14-methyl-3-hydroxy-pentadecanoyl-ACP hydro-lyase (EC 4.2.1.59), encoded by 0000000.0.peg.3056 [g9].
- 14-methyl-trans-pentadec-2-enoyl-ACP + proton + Nicotinamide adenine dinucleotide - reduced => 14-methyl-pentadecanoyl-ACP + Nicotinamide adenine dinucleotide in the cytosol. 14-methyl-trans-pentadec-2-enoyl-ACPNAD+ oxidoreductase (A-specific) (EC 1.3.1.9), encoded by 0000000.0.peg.200 [g277].
- 3-methylbutanoyl-ACP,isovaleryl-ACP + proton + Malonyl-[acyl-carrier protein] => 5-methyl-3-oxo-hexanoyl-ACP + acyl carrier protein + carbon dioxide in the cytosol. 3-methylbutanoyl-ACPmalonyl-[acyl-carrier-protein] C-acyltransferase (decarboxylating) (EC 2.3.1.41), encoded by (0000000.0.peg.2123 [g16] and 0000000.0.peg.4220 [g17]) or (0000000.0.peg.2757 [g18] and 0000000.0.peg.4220 [g17]) or (0000000.0.peg.4112 [g19] and 0000000.0.peg.4114 [g20] and 0000000.0.peg.4220 [g17]) or (0000000.0.peg.4220 [g17] and 0000000.0.peg.468 [g21]) or (0000000.0.peg.4220 [g17] and 0000000.0.peg.478 [g22] and 0000000.0.peg.484 [g23]).
- 5-methyl-3-oxo-hexanoyl-ACP + proton + Nicotinamide adenine dinucleotide phosphate - reduced <=> 5-methyl-3-hydroxy-hexanoyl-ACP + Nicotinamide adenine dinucleotide phosphate in the cytosol. 5-methyl-3-oxo-hexanoyl-ACPNADP+ oxidoreductase (EC 1.1.1.100), encoded by 0000000.0.peg.2124 [g11] or 0000000.0.peg.3354 [g12] or 0000000.0.peg.4113 [g13] or 0000000.0.peg.481 [g14] or 0000000.0.peg.678 [g15].
- 5-methyl-3-hydroxy-hexanoyl-ACP => 5-methyl-trans-hex-2-enoyl-ACP + Water in the cytosol. 5-methyl-3-hydroxy-hexanoyl-ACP hydro-lyase (EC 4.2.1.59), encoded by 0000000.0.peg.3056 [g9].
- 5-methyl-trans-hex-2-enoyl-ACP + proton + Nicotinamide adenine dinucleotide - reduced => 5-methyl-hexanoyl-ACP + Nicotinamide adenine dinucleotide in the cytosol. 5-methyl-trans-hex-2-enoyl-ACPNAD+ oxidoreductase (A-specific) (EC 1.3.1.9), encoded by 0000000.0.peg.200 [g277].
- 5-methyl-hexanoyl-ACP + proton + Malonyl-[acyl-carrier protein] => 7-methyl-3-oxo-octanoyl-ACP + acyl carrier protein + carbon dioxide in the cytosol. 5-methyl-hexanoyl-ACPmalonyl-[acyl-carrier-protein] C-acyltransferase (decarboxylating) (EC 2.3.1.41), encoded by (0000000.0.peg.2123 [g16] and 0000000.0.peg.4220 [g17]) or (0000000.0.peg.2757 [g18] and 0000000.0.peg.4220 [g17]) or (0000000.0.peg.4112 [g19] and 0000000.0.peg.4114 [g20] and 0000000.0.peg.4220 [g17]) or (0000000.0.peg.4220 [g17] and 0000000.0.peg.468 [g21]) or (0000000.0.peg.4220 [g17] and 0000000.0.peg.478 [g22] and 0000000.0.peg.484 [g23]).
- 7-methyl-3-oxo-octanoyl-ACP + proton + Nicotinamide adenine dinucleotide phosphate - reduced <=> 7-methyl-3-hydroxy-octanoyl-ACP + Nicotinamide adenine dinucleotide phosphate in the cytosol. 7-methyl-3-oxo-octanoyl-ACPNADP+ oxidoreductase (EC 1.1.1.100), encoded by 0000000.0.peg.2124 [g11] or 0000000.0.peg.3354 [g12] or 0000000.0.peg.4113 [g13] or 0000000.0.peg.481 [g14] or 0000000.0.peg.678 [g15].
- 7-methyl-3-hydroxy-octanoyl-ACP => 7-methyl-trans-oct-2-enoyl-ACP + Water in the cytosol. 7-methyl-3-hydroxy-octanoyl-ACP hydro-lyase (EC 4.2.1.59), encoded by 0000000.0.peg.3056 [g9].
- 7-methyl-trans-oct-2-enoyl-ACP + proton + Nicotinamide adenine dinucleotide - reduced => 7-methyl-octanoyl-ACP + Nicotinamide adenine dinucleotide in the cytosol. 7-methyl-trans-oct-2-enoyl-ACPNAD+ oxidoreductase (A-specific) (EC 1.3.1.9), encoded by 0000000.0.peg.200 [g277].
- 7-methyl-octanoyl-ACP + proton + Malonyl-[acyl-carrier protein] => 9-methyl-3-oxo-decanoyl-ACP + acyl carrier protein + carbon dioxide in the cytosol. 7-methyl-octanoyl-ACPmalonyl-[acyl-carrier-protein] C-acyltransferase (decarboxylating) (EC 2.3.1.41), encoded by (0000000.0.peg.2123 [g16] and 0000000.0.peg.4220 [g17]) or (0000000.0.peg.2757 [g18] and 0000000.0.peg.4220 [g17]) or (0000000.0.peg.4112 [g19] and 0000000.0.peg.4114 [g20] and 0000000.0.peg.4220 [g17]) or (0000000.0.peg.4220 [g17] and 0000000.0.peg.468 [g21]) or (0000000.0.peg.4220 [g17] and 0000000.0.peg.478 [g22] and 0000000.0.peg.484 [g23]).
- 9-methyl-3-oxo-decanoyl-ACP + proton + Nicotinamide adenine dinucleotide phosphate - reduced <=> 9-methyl-3-hydroxy-decanoyl-ACP + Nicotinamide adenine dinucleotide phosphate in the cytosol. 9-methyl-3-oxo-decanoyl-ACPNADP+ oxidoreductase (EC 1.1.1.100), encoded by 0000000.0.peg.2124 [g11] or 0000000.0.peg.3354 [g12] or 0000000.0.peg.4113 [g13] or 0000000.0.peg.481 [g14] or 0000000.0.peg.678 [g15].
- 9-methyl-3-hydroxy-decanoyl-ACP => 9-methyl-trans-dec-2-enoyl-ACP + Water in the cytosol. 9-methyl-3-hydroxy-decanoyl-ACP hydro-lyase (EC 4.2.1.59), encoded by 0000000.0.peg.3056 [g9].
- 9-methyl-trans-dec-2-enoyl-ACP + proton + Nicotinamide adenine dinucleotide - reduced => 9-methyl-decanoyl-ACP + Nicotinamide adenine dinucleotide in the cytosol. 9-methyl-trans-dec-2-enoyl-ACPNAD+ oxidoreductase (A-specific) (EC 1.3.1.9), encoded by 0000000.0.peg.200 [g277].
- 9-methyl-decanoyl-ACP + proton + Malonyl-[acyl-carrier protein] => 11-methyl-3-oxo-dodecanoyl-ACP + acyl carrier protein + carbon dioxide in the cytosol. 9-methyl-decanoyl-ACPmalonyl-[acyl-carrier-protein] C-acyltransferase (decarboxylating) (EC 2.3.1.41), encoded by (0000000.0.peg.2123 [g16] and 0000000.0.peg.4220 [g17]) or (0000000.0.peg.2757 [g18] and 0000000.0.peg.4220 [g17]) or (0000000.0.peg.4112 [g19] and 0000000.0.peg.4114 [g20] and 0000000.0.peg.4220 [g17]) or (0000000.0.peg.4220 [g17] and 0000000.0.peg.468 [g21]) or (0000000.0.peg.4220 [g17] and 0000000.0.peg.478 [g22] and 0000000.0.peg.484 [g23]).
- 11-methyl-3-oxo-dodecanoyl-ACP + proton + Nicotinamide adenine dinucleotide phosphate - reduced <=> 11-methyl-3-hydroxy-dodecanoyl-ACP + Nicotinamide adenine dinucleotide phosphate in the cytosol. 11-methyl-3-oxo-dodecanoyl-ACPNADP+ oxidoreductase (EC 1.1.1.100), encoded by 0000000.0.peg.2124 [g11] or 0000000.0.peg.3354 [g12] or 0000000.0.peg.4113 [g13] or 0000000.0.peg.481 [g14] or 0000000.0.peg.678 [g15].
- 11-methyl-3-hydroxy-dodecanoyl-ACP => 11-methyl-trans-dodec-2-enoyl-ACP + Water in the cytosol. 11-methyl-3-hydroxy-dodecanoyl-ACP hydro-lyase (EC 4.2.1.59), encoded by 0000000.0.peg.3056 [g9].
- 11-methyl-trans-dodec-2-enoyl-ACP + proton + Nicotinamide adenine dinucleotide - reduced => 11-methyl-dodecanoyl-ACP + Nicotinamide adenine dinucleotide in the cytosol. 11-methyl-trans-dodec-2-enoyl-ACPNAD+ oxidoreductase (A-specific) (EC 1.3.1.9), encoded by 0000000.0.peg.200 [g277].
- 11-methyl-dodecanoyl-ACP + proton + Malonyl-[acyl-carrier protein] => 13-methyl-3-oxo-tetra-decanoyl-ACP + acyl carrier protein + carbon dioxide in the cytosol. 11-methyl-dodecanoyl-ACPmalonyl-[acyl-carrier-protein] C-acyltransferase (decarboxylating) (EC 2.3.1.41), encoded by (0000000.0.peg.2123 [g16] and 0000000.0.peg.4220 [g17]) or (0000000.0.peg.2757 [g18] and 0000000.0.peg.4220 [g17]) or (0000000.0.peg.4112 [g19] and 0000000.0.peg.4114 [g20] and 0000000.0.peg.4220 [g17]) or (0000000.0.peg.4220 [g17] and 0000000.0.peg.468 [g21]) or (0000000.0.peg.4220 [g17] and 0000000.0.peg.478 [g22] and 0000000.0.peg.484 [g23]).
- 13-methyl-3-oxo-tetra-decanoyl-ACP + proton + Nicotinamide adenine dinucleotide phosphate - reduced <=> 13-methyl-3-hydroxy-tetra-decanoyl-ACP + Nicotinamide adenine dinucleotide phosphate in the cytosol. 13-methyl-3-oxo-tetra-decanoyl-ACPNADP+ oxidoreductase (EC 1.1.1.100), encoded by 0000000.0.peg.2124 [g11] or 0000000.0.peg.3354 [g12] or 0000000.0.peg.4113 [g13] or 0000000.0.peg.481 [g14] or 0000000.0.peg.678 [g15].
- 13-methyl-3-hydroxy-tetra-decanoyl-ACP => 13-methyl-trans-tetra-dec-2-enoyl-ACP + Water in the cytosol. 13-methyl-3-hydroxy-tetra-decanoyl-ACP hydro-lyase (EC 4.2.1.59), encoded by 0000000.0.peg.3056 [g9].
- 13-methyl-trans-tetra-dec-2-enoyl-ACP + proton + Nicotinamide adenine dinucleotide - reduced => 13-methyl-tetra-decanoyl-ACP + Nicotinamide adenine dinucleotide in the cytosol. 13-methyl-trans-tetra-dec-2-enoyl-ACPNAD+ oxidoreductase (A-specific) (EC 1.3.1.9), encoded by 0000000.0.peg.200 [g277].
- 13-methyl-tetra-decanoyl-ACP + proton + Malonyl-[acyl-carrier protein] => 15-methyl-3-oxo-hexa-decanoyl-ACP + acyl carrier protein + carbon dioxide in the cytosol. 13-methyl-tetra-decanoyl-ACPmalonyl-[acyl-carrier-protein] C-acyltransferase (decarboxylating) (EC 2.3.1.41), encoded by (0000000.0.peg.2123 [g16] and 0000000.0.peg.4220 [g17]) or (0000000.0.peg.2757 [g18] and 0000000.0.peg.4220 [g17]) or (0000000.0.peg.4112 [g19] and 0000000.0.peg.4114 [g20] and 0000000.0.peg.4220 [g17]) or (0000000.0.peg.4220 [g17] and 0000000.0.peg.468 [g21]) or (0000000.0.peg.4220 [g17] and 0000000.0.peg.478 [g22] and 0000000.0.peg.484 [g23]).
- 15-methyl-3-oxo-hexa-decanoyl-ACP + proton + Nicotinamide adenine dinucleotide phosphate - reduced <=> 15-methyl-3-hydroxy-hexa-decanoyl-ACP + Nicotinamide adenine dinucleotide phosphate in the cytosol. 15-methyl-3-oxo-hexa-decanoyl-ACPNADP+ oxidoreductase (EC 1.1.1.100), encoded by 0000000.0.peg.2124 [g11] or 0000000.0.peg.3354 [g12] or 0000000.0.peg.4113 [g13] or 0000000.0.peg.481 [g14] or 0000000.0.peg.678 [g15].
- 15-methyl-3-hydroxy-hexa-decanoyl-ACP => 15-methyl-trans-hexa-dec-2-enoyl-ACP + Water in the cytosol. 15-methyl-3-hydroxy-hexa-decanoyl-ACP hydro-lyase (EC 4.2.1.59), encoded by 0000000.0.peg.3056 [g9].
- 15-methyl-trans-hexa-dec-2-enoyl-ACP + proton + Nicotinamide adenine dinucleotide - reduced => 15-methyl-hexa-decanoyl-ACP + Nicotinamide adenine dinucleotide in the cytosol. 15-methyl-trans-hexa-dec-2-enoyl-ACPNAD+ oxidoreductase (A-specific) (EC 1.3.1.9), encoded by 0000000.0.peg.200 [g277].
- 2-methylbutanoyl-ACP,2-methylbutyryl-ACP + proton + Malonyl-[acyl-carrier protein] => 4-methyl-3-oxo-hexanoyl-ACP + acyl carrier protein + carbon dioxide in the cytosol. 4-methyl-3-oxo-hexanoyl-ACPmalonyl-[acyl-carrier-protein] C-acyltransferase (decarboxylating) (EC 2.3.1.41), encoded by (0000000.0.peg.2123 [g16] and 0000000.0.peg.4220 [g17]) or (0000000.0.peg.2757 [g18] and 0000000.0.peg.4220 [g17]) or (0000000.0.peg.4112 [g19] and 0000000.0.peg.4114 [g20] and 0000000.0.peg.4220 [g17]) or (0000000.0.peg.4220 [g17] and 0000000.0.peg.468 [g21]) or (0000000.0.peg.4220 [g17] and 0000000.0.peg.478 [g22] and 0000000.0.peg.484 [g23]).
- 4-methyl-3-oxo-hexanoyl-ACP + proton + Nicotinamide adenine dinucleotide phosphate - reduced <=> 4-methyl-3-hydroxy-hexanoyl-ACP + Nicotinamide adenine dinucleotide phosphate in the cytosol. 4-methyl-3-oxo-hexanoyl-ACPNADP+ oxidoreductase (EC 1.1.1.100), encoded by 0000000.0.peg.2124 [g11] or 0000000.0.peg.3354 [g12] or 0000000.0.peg.4113 [g13] or 0000000.0.peg.481 [g14] or 0000000.0.peg.678 [g15].
- 4-methyl-3-hydroxy-hexanoyl-ACP => 4-methyl-trans-hex-2-enoyl-ACP + Water in the cytosol. 4-methyl-3-hydroxy-hexanoyl-ACP hydro-lyase (EC 4.2.1.59), encoded by 0000000.0.peg.3056 [g9].
- 4-methyl-trans-hex-2-enoyl-ACP + proton + Nicotinamide adenine dinucleotide - reduced => 4-methyl-hexanoyl-ACP + Nicotinamide adenine dinucleotide in the cytosol. 4-methyl-trans-hex-2-enoyl-ACPNAD+ oxidoreductase (A-specific) (EC 1.3.1.9), encoded by 0000000.0.peg.200 [g277].
- 4-methyl-hexanoyl-ACP + proton + Malonyl-[acyl-carrier protein] => 6-methyl-3-oxo-octanoyl-ACP + acyl carrier protein + carbon dioxide in the cytosol. 4-methyl-hexanoyl-ACPmalonyl-[acyl-carrier-protein] C-acyltransferase (decarboxylating) (EC 2.3.1.41), encoded by (0000000.0.peg.2123 [g16] and 0000000.0.peg.4220 [g17]) or (0000000.0.peg.2757 [g18] and 0000000.0.peg.4220 [g17]) or (0000000.0.peg.4112 [g19] and 0000000.0.peg.4114 [g20] and 0000000.0.peg.4220 [g17]) or (0000000.0.peg.4220 [g17] and 0000000.0.peg.468 [g21]) or (0000000.0.peg.4220 [g17] and 0000000.0.peg.478 [g22] and 0000000.0.peg.484 [g23]).
- 6-methyl-3-oxo-octanoyl-ACP + proton + Nicotinamide adenine dinucleotide phosphate - reduced <=> 6-methyl-3-hydroxy-octanoyl-ACP + Nicotinamide adenine dinucleotide phosphate in the cytosol. 6-methyl-3-oxo-octanoyl-ACPNADP+ oxidoreductase (EC 1.1.1.100), encoded by 0000000.0.peg.2124 [g11] or 0000000.0.peg.3354 [g12] or 0000000.0.peg.4113 [g13] or 0000000.0.peg.481 [g14] or 0000000.0.peg.678 [g15].
- 6-methyl-3-hydroxy-octanoyl-ACP => 6-methyl-trans-oct-2-enoyl-ACP + Water in the cytosol. 6-methyl-3-hydroxy-octanoyl-ACP hydro-lyase (EC 4.2.1.59), encoded by 0000000.0.peg.3056 [g9].
- 6-methyl-trans-oct-2-enoyl-ACP + proton + Nicotinamide adenine dinucleotide - reduced => 6-methyl-octanoyl-ACP + Nicotinamide adenine dinucleotide in the cytosol. 6-methyl-trans-oct-2-enoyl-ACPNAD+ oxidoreductase (A-specific) (EC 1.3.1.9), encoded by 0000000.0.peg.200 [g277].
- 6-methyl-octanoyl-ACP + proton + Malonyl-[acyl-carrier protein] => 8-methyl-3-oxo-decanoyl-ACP + acyl carrier protein + carbon dioxide in the cytosol. 6-methyl-octanoyl-ACPmalonyl-[acyl-carrier-protein] C-acyltransferase (decarboxylating) (EC 2.3.1.41), encoded by (0000000.0.peg.2123 [g16] and 0000000.0.peg.4220 [g17]) or (0000000.0.peg.2757 [g18] and 0000000.0.peg.4220 [g17]) or (0000000.0.peg.4112 [g19] and 0000000.0.peg.4114 [g20] and 0000000.0.peg.4220 [g17]) or (0000000.0.peg.4220 [g17] and 0000000.0.peg.468 [g21]) or (0000000.0.peg.4220 [g17] and 0000000.0.peg.478 [g22] and 0000000.0.peg.484 [g23]).
- 8-methyl-3-oxo-decanoyl-ACP + proton + Nicotinamide adenine dinucleotide phosphate - reduced <=> 8-methyl-3-hydroxy-decanoyl-ACP + Nicotinamide adenine dinucleotide phosphate in the cytosol. 8-methyl-3-oxo-decanoyl-ACPNADP+ oxidoreductase (EC 1.1.1.100), encoded by 0000000.0.peg.2124 [g11] or 0000000.0.peg.3354 [g12] or 0000000.0.peg.4113 [g13] or 0000000.0.peg.481 [g14] or 0000000.0.peg.678 [g15].
- 8-methyl-3-hydroxy-decanoyl-ACP => 8-methyl-trans-dec-2-enoyl-ACP + Water in the cytosol. 8-methyl-3-hydroxy-decanoyl-ACP hydro-lyase (EC 4.2.1.59), encoded by 0000000.0.peg.3056 [g9].
- 8-methyl-trans-dec-2-enoyl-ACP + proton + Nicotinamide adenine dinucleotide - reduced => 8-methyl-decanoyl-ACP + Nicotinamide adenine dinucleotide in the cytosol. 8-methyl-trans-dec-2-enoyl-ACPNAD+ oxidoreductase (A-specific) (EC 1.3.1.9), encoded by 0000000.0.peg.200 [g277].
- 8-methyl-decanoyl-ACP + proton + Malonyl-[acyl-carrier protein] => 10-methyl-3-oxo-dodecanoyl-ACP + acyl carrier protein + carbon dioxide in the cytosol. 8-methyl-decanoyl-ACPmalonyl-[acyl-carrier-protein] C-acyltransferase (decarboxylating) (EC 2.3.1.41), encoded by (0000000.0.peg.2123 [g16] and 0000000.0.peg.4220 [g17]) or (0000000.0.peg.2757 [g18] and 0000000.0.peg.4220 [g17]) or (0000000.0.peg.4112 [g19] and 0000000.0.peg.4114 [g20] and 0000000.0.peg.4220 [g17]) or (0000000.0.peg.4220 [g17] and 0000000.0.peg.468 [g21]) or (0000000.0.peg.4220 [g17] and 0000000.0.peg.478 [g22] and 0000000.0.peg.484 [g23]).
- 10-methyl-3-oxo-dodecanoyl-ACP + proton + Nicotinamide adenine dinucleotide phosphate - reduced <=> 10-methyl-3-hydroxy-dodecanoyl-ACP + Nicotinamide adenine dinucleotide phosphate in the cytosol. 10-methyl-3-oxo-dodecanoyl-ACPNADP+ oxidoreductase (EC 1.1.1.100), encoded by 0000000.0.peg.2124 [g11] or 0000000.0.peg.3354 [g12] or 0000000.0.peg.4113 [g13] or 0000000.0.peg.481 [g14] or 0000000.0.peg.678 [g15].
- 10-methyl-3-hydroxy-dodecanoyl-ACP => 10-methyl-trans-dodec-2-enoyl-ACP + Water in the cytosol. 10-methyl-3-hydroxy-dodecanoyl-ACP hydro-lyase (EC 4.2.1.59), encoded by 0000000.0.peg.3056 [g9].
- 10-methyl-trans-dodec-2-enoyl-ACP + proton + Nicotinamide adenine dinucleotide - reduced => 10-methyl-dodecanoyl-ACP + Nicotinamide adenine dinucleotide in the cytosol. 10-methyl-trans-dodec-2-enoyl-ACPNAD+ oxidoreductase (A-specific) (EC 1.3.1.9), encoded by 0000000.0.peg.200 [g277].
- 10-methyl-dodecanoyl-ACP + proton + Malonyl-[acyl-carrier protein] => 12-methyl-3-oxo-tetra-decanoyl-ACP + acyl carrier protein + carbon dioxide in the cytosol. 10-methyl-dodecanoyl-ACPmalonyl-[acyl-carrier-protein] C-acyltransferase (decarboxylating) (EC 2.3.1.41), encoded by (0000000.0.peg.2123 [g16] and 0000000.0.peg.4220 [g17]) or (0000000.0.peg.2757 [g18] and 0000000.0.peg.4220 [g17]) or (0000000.0.peg.4112 [g19] and 0000000.0.peg.4114 [g20] and 0000000.0.peg.4220 [g17]) or (0000000.0.peg.4220 [g17] and 0000000.0.peg.468 [g21]) or (0000000.0.peg.4220 [g17] and 0000000.0.peg.478 [g22] and 0000000.0.peg.484 [g23]).
- 12-methyl-3-oxo-tetra-decanoyl-ACP + proton + Nicotinamide adenine dinucleotide phosphate - reduced <=> 12-methyl-3-hydroxy-tetra-decanoyl-ACP + Nicotinamide adenine dinucleotide phosphate in the cytosol. 12-methyl-3-oxo-tetra-decanoyl-ACPNADP+ oxidoreductase (EC 1.1.1.100), encoded by 0000000.0.peg.2124 [g11] or 0000000.0.peg.3354 [g12] or 0000000.0.peg.4113 [g13] or 0000000.0.peg.481 [g14] or 0000000.0.peg.678 [g15].
- 12-methyl-3-hydroxy-tetra-decanoyl-ACP => 12-methyl-trans-tetra-dec-2-enoyl-ACP + Water in the cytosol. 12-methyl-3-hydroxy-tetra-decanoyl-ACP hydro-lyase (EC 4.2.1.59), encoded by 0000000.0.peg.3056 [g9].
- 12-methyl-trans-tetra-dec-2-enoyl-ACP + proton + Nicotinamide adenine dinucleotide - reduced => 12-methyl-tetra-decanoyl-ACP + Nicotinamide adenine dinucleotide in the cytosol. 12-methyl-trans-tetra-dec-2-enoyl-ACPNAD+ oxidoreductase (A-specific) (EC 1.3.1.9), encoded by 0000000.0.peg.200 [g277].
- 12-methyl-tetra-decanoyl-ACP + proton + Malonyl-[acyl-carrier protein] => 14-methyl-3-oxo-hexa-decanoyl-ACP + acyl carrier protein + carbon dioxide in the cytosol. 12-methyl-tetra-decanoyl-ACPmalonyl-[acyl-carrier-protein] C-acyltransferase (decarboxylating) (EC 2.3.1.41), encoded by (0000000.0.peg.2123 [g16] and 0000000.0.peg.4220 [g17]) or (0000000.0.peg.2757 [g18] and 0000000.0.peg.4220 [g17]) or (0000000.0.peg.4112 [g19] and 0000000.0.peg.4114 [g20] and 0000000.0.peg.4220 [g17]) or (0000000.0.peg.4220 [g17] and 0000000.0.peg.468 [g21]) or (0000000.0.peg.4220 [g17] and 0000000.0.peg.478 [g22] and 0000000.0.peg.484 [g23]).
- 14-methyl-3-oxo-hexa-decanoyl-ACP + proton + Nicotinamide adenine dinucleotide phosphate - reduced <=> 14-methyl-3-hydroxy-hexa-decanoyl-ACP + Nicotinamide adenine dinucleotide phosphate in the cytosol. 14-methyl-3-oxo-hexa-decanoyl-ACPNADP+ oxidoreductase (EC 1.1.1.100), encoded by 0000000.0.peg.2124 [g11] or 0000000.0.peg.3354 [g12] or 0000000.0.peg.4113 [g13] or 0000000.0.peg.481 [g14] or 0000000.0.peg.678 [g15].
- 14-methyl-3-hydroxy-hexa-decanoyl-ACP => 14-methyl-trans-hexa-dec-2-enoyl-ACP + Water in the cytosol. 14-methyl-3-hydroxy-hexa-decanoyl-ACP hydro-lyase (EC 4.2.1.59), encoded by 0000000.0.peg.3056 [g9].
- 14-methyl-trans-hexa-dec-2-enoyl-ACP + proton + Nicotinamide adenine dinucleotide - reduced => 14-methyl-hexa-decanoyl-ACP + Nicotinamide adenine dinucleotide in the cytosol. 14-methyl-trans-hexa-dec-2-enoyl-ACPNAD+ oxidoreductase (A-specific) (EC 1.3.1.9), encoded by 0000000.0.peg.200 [g277].
- ATP + Coenzyme A + Fatty acid (Anteiso-C15:0) <=> fa4coa,Anteiso-C15:0 CoA Anteisopentadecanoyl-CoA + AMP + Diphosphate in the cytosol. fatty-acid--CoA ligase (ANTEISO15) (EC 6.2.1.3), encoded by 0000000.0.peg.1369 [g288] or 0000000.0.peg.2629 [g289] or 0000000.0.peg.3342 [g290] or 0000000.0.peg.3353 [g291] or 0000000.0.peg.4032 [g292] or 0000000.0.peg.4144 [g293] or 0000000.0.peg.4161 [g294] or 0000000.0.peg.482 [g295] or 0000000.0.peg.677 [g296].
- ATP + Coenzyme A + Fatty acid (Anteiso-C17:0) <=> fa12coa,Anteiso-C17:0 CoA Anteisoheptadecanoyl-CoA + AMP + Diphosphate in the cytosol. fatty-acid--CoA ligase (ANTEISO17) (EC 6.2.1.3), encoded by 0000000.0.peg.1369 [g288] or 0000000.0.peg.2629 [g289] or 0000000.0.peg.3342 [g290] or 0000000.0.peg.3353 [g291] or 0000000.0.peg.4032 [g292] or 0000000.0.peg.4144 [g293] or 0000000.0.peg.4161 [g294] or 0000000.0.peg.482 [g295] or 0000000.0.peg.677 [g296].
- ATP + Coenzyme A + Fatty acid (Iso-C14:0) <=> AMP + fa1coa,Iso-C14:0 CoA Isotetradecanoyl-CoA + Diphosphate in the cytosol. fatty-acid--CoA ligase (ISO14) (EC 6.2.1.3), encoded by 0000000.0.peg.1369 [g288] or 0000000.0.peg.2629 [g289] or 0000000.0.peg.3342 [g290] or 0000000.0.peg.3353 [g291] or 0000000.0.peg.4032 [g292] or 0000000.0.peg.4144 [g293] or 0000000.0.peg.4161 [g294] or 0000000.0.peg.482 [g295] or 0000000.0.peg.677 [g296].
- ATP + Coenzyme A + Fatty acid (Iso-C15:0) <=> AMP + fa3coa,Iso-C15:0 CoA Isopentadecanoyl-CoA + Diphosphate in the cytosol. fatty-acid--CoA ligase (ISO15) (EC 6.2.1.3), encoded by 0000000.0.peg.1369 [g288] or 0000000.0.peg.2629 [g289] or 0000000.0.peg.3342 [g290] or 0000000.0.peg.3353 [g291] or 0000000.0.peg.4032 [g292] or 0000000.0.peg.4144 [g293] or 0000000.0.peg.4161 [g294] or 0000000.0.peg.482 [g295] or 0000000.0.peg.677 [g296].
- ATP + Coenzyme A + Fatty acid (iso-C16:0) <=> AMP + fa6coa,Iso-C16:0 CoA Isohexadecanoyl-CoA + Diphosphate in the cytosol. fatty-acid--CoA ligase (ISO16) (EC 6.2.1.3), encoded by 0000000.0.peg.1369 [g288] or 0000000.0.peg.2629 [g289] or 0000000.0.peg.3342 [g290] or 0000000.0.peg.3353 [g291] or 0000000.0.peg.4032 [g292] or 0000000.0.peg.4144 [g293] or 0000000.0.peg.4161 [g294] or 0000000.0.peg.482 [g295] or 0000000.0.peg.677 [g296].
- ATP + Coenzyme A + Fatty acid (Iso-C17:0) <=> AMP + fa11coa, Iso-C17:0 CoA Isoheptadecanoyl-CoA + Diphosphate in the cytosol. fatty-acid--CoA ligase (ISO17) (EC 6.2.1.3), encoded by 0000000.0.peg.1369 [g288] or 0000000.0.peg.2629 [g289] or 0000000.0.peg.3342 [g290] or 0000000.0.peg.3353 [g291] or 0000000.0.peg.4032 [g292] or 0000000.0.peg.4144 [g293] or 0000000.0.peg.4161 [g294] or 0000000.0.peg.482 [g295] or 0000000.0.peg.677 [g296].
- 2 proton + Malonyl-[acyl-carrier protein] + Myristoyl-ACP (n-C14:0ACP) + Nicotinamide adenine dinucleotide phosphate - reduced => R-3-hydroxypalmitoyl-[acyl-carrier protein] + acyl carrier protein + carbon dioxide + Nicotinamide adenine dinucleotide phosphate in the cytosol. 3-hydroxy-palmetoyl-ACP synthesis (EC 2.3.1.41), no gene assigned.

Genes: 0000000.0.peg.3056, 0000000.0.peg.2124, 0000000.0.peg.3354, 0000000.0.peg.4113, 0000000.0.peg.481, 0000000.0.peg.678, 0000000.0.peg.2123, 0000000.0.peg.4220, 0000000.0.peg.2757, 0000000.0.peg.4112, 0000000.0.peg.4114, 0000000.0.peg.468, 0000000.0.peg.478, 0000000.0.peg.484, 0000000.0.peg.200, 0000000.0.peg.1369, 0000000.0.peg.2629, 0000000.0.peg.3342, 0000000.0.peg.3353, 0000000.0.peg.4032, 0000000.0.peg.4144, 0000000.0.peg.4161, 0000000.0.peg.482, 0000000.0.peg.677